One subsystem of Lactobacillus animalis KCTC 3501 = DSM 20602 (Tjmoutinho/Lactobacillus), a genome-scale metabolic model of Ligilactobacillus animalis KCTC 3501 = DSM 20602: 3 reactions and 3 genes.
The model file names no subsystems; reactions are grouped by the subsystem or pathway that their identifiers have in BiGG, VMH, KEGG or MetaCyc, so a group may be only a fragment of its pathway.

reaction | equation | compartment | EC | gene rule | PMID
ATP:thiamine diphosphotransferase | ATP + Thiamin <=> AMP + TPP + H+ | cytosol | 2.7.6.2 | 930942_._11_._peg_._303 | -
ATP:thiamin-phosphate phosphotransferase | ATP + H+ + Thiamine phosphate <=> ADP + TPP | cytosol | 2.7.4.16 | 930942_._11_._peg_._136 | -
Thiamin hydrolase | H2O + Thiamin => H+ + Toxopyrimidine + 4-Methyl-5--2-hydroxyethyl-thiazole | cytosol | 3.5.99.2 | 930942_._11_._peg_._1155 | -

Subsystem: Thiamine metabolism